Metabolism of other amino acids in Homo sapiens
Subsystem of blankName (saracardoso/Metabolic_Models), a genome-scale metabolic model of Homo sapiens. It holds 12 reactions and 9 genes.

1. MAR07128, EC 2.7.7.4
   ATP + H+ + selenate → adenylylselenate + PPi  (cytosol)
   Genes: PAPSS1 or PAPSS2

2. MAR07129, EC 2.7.1.25
   adenylylselenate + ATP → 3-phosphoadenylylselenate + ADP + H+  (cytosol)
   Genes: PAPSS1 or PAPSS2

3. MAR07130
   3-phosphoadenylylselenate + NADPH → H+ + NADP+ + PAP + selenite  (cytosol)

4. MAR07131, EC 1.8.1.9
   4 H+ + 3 NADPH + selenite ⇌ 3 H2O + 3 NADP+ + selenide  (cytosol)
   Genes: TXNRD2 or TXNRD3 or TXNRD1

5. MAR07133, EC 4.4.1.16
   alanine + H+ + pyridoxal-phosphate + selenide ⇌ pyridoxine-phosphate + selenocysteine  (cytosol)
   Genes: SCLY

6. MAR07140, EC 2.1.1.9
   H+ + SAH + se-methyl-L-selenocysteine ⇌ SAM + selenocysteine  (cytosol)

7. MAR07137, EC 4.4.1.1
   H2O + selenomethionine ⇌ 2-oxobutyrate + H+ + methaneselenol + NH3  (cytosol)
   Genes: CTH

8. MAR07141, EC 4.4.1.16
   H2O + se-methyl-L-selenocysteine → H+ + methaneselenol + NH3 + pyruvate  (cytosol)
   Genes: SCLY

9. MAR07647, EC 1.4.3.3
   D-alanine + H2O + O2 → H+ + H2O2 + NH3 + pyruvate  (peroxisome)
   Genes: DAO Closed in the default model.

10. MAR08689, EC 1.4.3.3
   D-arginine + H2O + O2 → 5-guanidino-2-oxopentanoate + H+ + H2O2 + NH3  (peroxisome)
   Genes: DAO

11. MAR08690, EC 1.4.3.3
   D-ornithine + H2O + O2 → 5-amino-2-oxopentanoic acid + H+ + H2O2 + NH3  (peroxisome)
   Genes: DAO

12. MAR13083
   H+ + hypotaurine + NADH + O2 → H2O + NAD+ + taurine  (cytosol)
   Genes: FMO1
   Evidence: PMID 32156684 Closed in the default model.